Fatty acid activation in an organism or community that the file does not name
Subsystem of SRR9220617.asm1 (Gibbons-Lab/2021_microbiome_course_data), a genome-scale metabolic model of an organism or community that the file does not name. It holds 7 reactions and 7 genes.
The model file names no subsystems; reactions are grouped by the subsystem or pathway that their identifiers have in BiGG, VMH, KEGG or MetaCyc, so a group may be only a fragment of its pathway.

- ATP + CoA + Hexadecanoate (n-C16:0) → AMP + Palmitoyl-CoA (n-C16:0CoA) + Diphosphate in the cytosol. Fatty acid  CoA ligase  hexadecanoate (EC 6.2.1.3), encoded by k141_139_116 or k141_51_193 or k141_51_369 or k141_51_91 or k141_98_183 or k141_9_29.
- ATP + CoA + Hexadecenoate (n-C16:1) → AMP + Hexadecenoyl-CoA (n-C16:1CoA) + Diphosphate in the cytosol. Fatty acid  CoA ligase  hexadecenoate, encoded by k141_139_116 or k141_51_193 or k141_51_369 or k141_51_91 or k141_98_183.
- ATP + CoA + Octadecanoate (n-C18:0) → AMP + Diphosphate + Stearoyl-CoA (n-C18:0CoA) in the cytosol. Fatty acid  CoA ligase  octadecanoate (EC 6.2.1.3), encoded by k141_139_116 or k141_51_193 or k141_51_369 or k141_98_183.
- ATP + CoA + Octadecenoate (n-C18:1) → AMP + Octadecenoyl-CoA (n-C18:1CoA) + Diphosphate in the cytosol. Fatty acid  CoA ligase  octadecenoate, encoded by k141_134_41 or k141_139_116 or k141_51_193 or k141_51_369 or k141_51_91 or k141_98_183 or k141_9_29.
- ATP + CoA + Vaccenic acid → AMP + Diphosphate + Vaccenyl coenzyme A in the cytosol. Fatty-acid--CoA ligase, encoded by k141_51_193.
- ATP + CoA + Linoleic acid (all cis C18:2) n-6 → AMP + Linoleic coenzyme A + Diphosphate in the cytosol. Linoleic acid:CoA ligase (AMP-forming) (EC 6.2.1.3), encoded by k141_139_116 or k141_51_193 or k141_51_369 or k141_98_183.
- ATP + CoA + Octanoate (n-C8:0) → AMP + Octanoyl-CoA (n-C8:0CoA) + Diphosphate in the cytosol. Fatty-acid--CoA ligase (octanoate) (EC 6.2.1.3), encoded by k141_139_116 or k141_51_193 or k141_51_369 or k141_98_183 or k141_9_29.

Genes: k141_139_116, k141_51_193, k141_51_369, k141_51_91, k141_98_183, k141_9_29, k141_134_41